One subsystem of AAA027J17_SEED_model (joshamilton/Hamilton_acI_2017), a genome-scale metabolic model of an organism or community that the file does not name: 3 reactions and 2 genes.
The model file names no subsystems; reactions are grouped by the subsystem or pathway that their identifiers have in BiGG, VMH, KEGG or MetaCyc, so a group may be only a fragment of its pathway.

1. 5-methyltetrahydrofolate:NADP+ oxidoreductase, EC 1.7.99.5
   NADP + 5-Methyltetrahydrofolate ⇌ H+ + 5-10-Methylenetetrahydrofolate + NADPH  (cytosol_0)
   Genes: AAA027J17_CDS_1240

2. 5-methyltetrahydrofolate:NAD+ oxidoreductase, EC 1.5.1.20
   5-Methyltetrahydrofolate + NAD ⇌ H+ + NADH + 5-10-Methylenetetrahydrofolate  (cytosol_0)
   Genes: AAA027J17_CDS_1240

3. 5-Formyltetrahydrofolate cyclo-ligase (ADP-forming), EC 6.3.3.2
   ATP + 5-Formyltetrahydrofolate → 5-10-Methenyltetrahydrofolate + Phosphate + ADP  (cytosol_0)
   Genes: AAA027J17_CDS_1410

Genes: AAA027J17_CDS_1240, AAA027J17_CDS_1410

Subsystem: One carbon pool by folate